A KEGG organism pathway
Organism: Lactobacillus helveticus CNRZ32 (Prokaryotes > Bacteria > Bacilli > Lactobacillus)
Projected from a reference pathway through KEGG orthologs, so not all of it need apply to this organism.

Reaction sequence 1 (genes listed for only part of it)
1. L-Aspartate => 4-Phospho-L-aspartate. ATP + L-Aspartate <=> ADP + 4-Phospho-L-aspartate (R00480, EC 2.7.2.4). Catalysed by aspartate kinase: lhe_0868.
2. 4-Phospho-L-aspartate => L-Aspartate 4-semialdehyde. L-Aspartate 4-semialdehyde + Orthophosphate + NADP+ <=> 4-Phospho-L-aspartate + NADPH + H+ (R02291, EC 1.2.1.11). Catalysed by aspartate-semialdehyde dehydrogenase: lhe_0875.
3. L-Aspartate 4-semialdehyde => (2S,4S)-4-Hydroxy-2,3,4,5-tetrahydrodipicolinate. L-Aspartate 4-semialdehyde + Pyruvate <=> (2S,4S)-4-Hydroxy-2,3,4,5-tetrahydrodipicolinate + H2O (R10147, EC 4.3.3.7). Catalysed by 4-hydroxy-tetrahydrodipicolinate synthase: dapA (lhe_0872).
4. (2S,4S)-4-Hydroxy-2,3,4,5-tetrahydrodipicolinate => 2,3,4,5-Tetrahydrodipicolinate. 2,3,4,5-Tetrahydrodipicolinate + NAD+ + H2O <=> (2S,4S)-4-Hydroxy-2,3,4,5-tetrahydrodipicolinate + NADH + H+ (R04198, EC 1.17.1.8). Catalysed by 4-hydroxy-tetrahydrodipicolinate reductase: dapB (lhe_0873). Alternatively: 2,3,4,5-Tetrahydrodipicolinate + NADP+ + H2O <=> (2S,4S)-4-Hydroxy-2,3,4,5-tetrahydrodipicolinate + NADPH + H+ (R04199, EC 1.17.1.8). Catalysed by 4-hydroxy-tetrahydrodipicolinate reductase: dapB.
5. 2,3,4,5-Tetrahydrodipicolinate => N-Acetyl-L-2-amino-6-oxopimelate. 2,3,4,5-Tetrahydrodipicolinate + Acetyl-CoA + H2O <=> N-Acetyl-L-2-amino-6-oxopimelate + CoA (R04364, EC 2.3.1.89). Catalysed by tetrahydrodipicolinate N-acetyltransferase: dapD (lhe_0870).
6. N-Acetyl-L-2-amino-6-oxopimelate => N6-Acetyl-LL-2,6-diaminoheptanedioate. Reaction R04467. No gene is listed for this step.
7. N6-Acetyl-LL-2,6-diaminoheptanedioate => LL-2,6-Diaminoheptanedioate. N6-Acetyl-LL-2,6-diaminoheptanedioate + H2O <=> Acetate + LL-2,6-Diaminoheptanedioate (R02733, EC 3.5.1.47). Catalysed by N-acetyldiaminopimelate deacetylase: lhe_0871.
8. LL-2,6-Diaminoheptanedioate <=> meso-2,6-Diaminoheptanedioate (R02735, EC 5.1.1.7). Catalysed by diaminopimelate epimerase: dapF (lhe_0867).
9. meso-2,6-Diaminoheptanedioate => L-Lysine. meso-2,6-Diaminoheptanedioate <=> L-Lysine + CO2 (R00451, EC 4.1.1.20). Catalysed by diaminopimelate decarboxylase: lysA (lhe_0869).

Reaction sequence 2
1. Glycerone phosphate <=> D-Glyceraldehyde 3-phosphate. D-Glyceraldehyde 3-phosphate <=> Glycerone phosphate (R01015, EC 5.3.1.1). Catalysed by triosephosphate isomerase (TIM): lhe_0710.
2. D-Glyceraldehyde 3-phosphate <=> 3-Phospho-D-glyceroyl phosphate. D-Glyceraldehyde 3-phosphate + Orthophosphate + NAD+ <=> 3-Phospho-D-glyceroyl phosphate + NADH + H+ (R01061, EC 1.2.1.12). Catalysed by glyceraldehyde 3-phosphate dehydrogenase (phosphorylating): lhe_0708.
3. 3-Phospho-D-glyceroyl phosphate <=> 3-Phospho-D-glycerate. ATP + 3-Phospho-D-glycerate <=> ADP + 3-Phospho-D-glyceroyl phosphate (R01512, EC 2.7.2.3). Catalysed by phosphoglycerate kinase: lhe_0709.
4. 3-Phospho-D-glycerate <=> 2-Phospho-D-glycerate. 2-Phospho-D-glycerate <=> 3-Phospho-D-glycerate (R01518, EC 5.4.2.11). Catalysed by 2,3-bisphosphoglycerate-dependent phosphoglycerate mutase: lhe_1740, lhe_1887.
5. 2-Phospho-D-glycerate <=> Phosphoenolpyruvate. 2-Phospho-D-glycerate <=> Phosphoenolpyruvate + H2O (R00658, EC 4.2.1.11). Catalysed by enolase 1/2/3: lhe_0896.
6. Phosphoenolpyruvate => Pyruvate. ATP + Pyruvate <=> ADP + Phosphoenolpyruvate (R00200, EC 2.7.1.40). Catalysed by pyruvate kinase: lhe_0957.

Reaction sequence 3
1. L-Serine => O-Acetyl-L-serine. L-Serine + Acetyl-CoA <=> O-Acetyl-L-serine + CoA (R00586, EC 2.3.1.30). Catalysed by serine O-acetyltransferase: lhe_0319; serine O-acetyltransferase: lhe_1257.
2. O-Acetyl-L-serine + Hydrogen sulfide => L-Cysteine. O-Acetyl-L-serine + Hydrogen sulfide <=> L-Cysteine + Acetate (R00897, EC 2.5.1.47). Catalysed by cysteine synthase: lhe_0317.

Reaction sequence 4 (genes listed for only part of it)
1. L-Methionine => S-Adenosyl-L-methionine. Orthophosphate + Diphosphate + S-Adenosyl-L-methionine <=> ATP + L-Methionine + H2O (R00177, EC 2.5.1.6). Catalysed by S-adenosylmethionine synthetase: lhe_1592.
2. S-Adenosyl-L-methionine => S-Adenosyl-L-homocysteine. Reaction R10404. No gene is listed for this step.
3. S-Adenosyl-L-homocysteine => S-Ribosyl-L-homocysteine. S-Adenosyl-L-homocysteine + H2O <=> S-Ribosyl-L-homocysteine + Adenine (R00194, EC 3.2.2.9). Catalysed by adenosylhomocysteine nucleosidase: lhe_0838.
4. S-Ribosyl-L-homocysteine => L-Homocysteine. S-Ribosyl-L-homocysteine <=> (S)-4,5-Dihydroxypentane-2,3-dione + L-Homocysteine (R01291, EC 4.4.1.21). Catalysed by S-ribosylhomocysteine lyase: lhe_0300.
5. L-Homocysteine => L-Cystathionine. Reaction R10305. No gene is listed for this step.
6. L-Cystathionine => L-Cysteine. Reaction R01001. No gene is listed for this step.

Reaction sequence 5 (genes listed for only part of it)
1. 3-Phospho-D-glycerate <=> 3-Phosphonooxypyruvate. 3-Phospho-D-glycerate + NAD+ <=> 3-Phosphonooxypyruvate + NADH + H+ (R01513, EC 1.1.1.95). Catalysed by D-3-phosphoglycerate dehydrogenase / 2-oxoglutarate reductase: lhe_1387.
2. 3-Phosphonooxypyruvate <=> O-Phospho-L-serine. O-Phospho-L-serine + 2-Oxoglutarate <=> 3-Phosphonooxypyruvate + L-Glutamate (R04173, EC 2.6.1.52). Catalysed by phosphoserine aminotransferase: lhe_1388.
3. O-Phospho-L-serine => L-Serine. Reaction R00582. No gene is listed for this step.

Reaction sequence 6 (genes listed for only part of it)
1. D-Ribulose 5-phosphate + Formaldehyde <=> D-arabino-Hex-3-ulose 6-phosphate. Reaction R05338. No gene is listed for this step.
2. D-arabino-Hex-3-ulose 6-phosphate <=> D-Fructose 6-phosphate. Reaction R05339. No gene is listed for this step.
3. D-Fructose 6-phosphate <=> D-Fructose 1,6-bisphosphate. ATP + D-Fructose 6-phosphate <=> ADP + D-Fructose 1,6-bisphosphate (R00756, EC 2.7.1.11). Catalysed by 6-phosphofructokinase 1: lhe_0956.
4. D-Fructose 1,6-bisphosphate <=> D-Glyceraldehyde 3-phosphate. D-Fructose 1,6-bisphosphate <=> Glycerone phosphate + D-Glyceraldehyde 3-phosphate (R01068, EC 4.1.2.13). Catalysed by fructose-bisphosphate aldolase, class II: lhe_1565.

Further reactions
  3-Methyl-2-oxobutanoic acid <=> L-Valine. L-Valine + 2-Oxoglutarate <=> 3-Methyl-2-oxobutanoic acid + L-Glutamate (R01214, EC 2.6.1.42). Catalysed by branched-chain amino acid aminotransferase: lhe_1346.
  (S)-3-Methyl-2-oxopentanoic acid <=> L-Isoleucine. L-Isoleucine + 2-Oxoglutarate <=> (S)-3-Methyl-2-oxopentanoic acid + L-Glutamate (R02199, EC 2.6.1.42). Catalysed by branched-chain amino acid aminotransferase: lhe_1346.
  L-Cystathionine => L-Homocysteine. L-Cystathionine + H2O <=> L-Homocysteine + Ammonia + Pyruvate (R01286, EC 4.4.1.13). Catalysed by cysteine-S-conjugate beta-lyase: lhe_0318.
  L-Homocysteine => L-Methionine. 5-Methyltetrahydropteroyltri-L-glutamate + L-Homocysteine <=> Tetrahydropteroyltri-L-glutamate + L-Methionine (R04405, EC 2.1.1.14). Catalysed by 5-methyltetrahydropteroyltriglutamate--homocysteine methyltransferase: lhe_0299.
  3-Dehydroquinate => 3-Dehydroshikimate. 3-Dehydroquinate <=> 3-Dehydroshikimate + H2O (R03084, EC 4.2.1.10). Catalysed by 3-dehydroquinate dehydratase I: lhe_1434.
  D-Xylulose 5-phosphate <=> D-Ribulose 5-phosphate. D-Ribulose 5-phosphate <=> D-Xylulose 5-phosphate (R01529, EC 5.1.3.1). Catalysed by ribulose-phosphate 3-epimerase: lhe_1322.
  D-Ribulose 5-phosphate <=> D-Ribose 5-phosphate. D-Ribose 5-phosphate <=> D-Ribulose 5-phosphate (R01056, EC 5.3.1.6). Catalysed by ribose 5-phosphate isomerase A: lhe_0601.
  D-Ribose 5-phosphate => 5-Phospho-alpha-D-ribose 1-diphosphate. ATP + D-Ribose 5-phosphate <=> AMP + 5-Phospho-alpha-D-ribose 1-diphosphate (R01049, EC 2.7.6.1). Catalysed by ribose-phosphate pyrophosphokinase: lhe_0147, lhe_1847.
  L-Aspartate => L-Asparagine. ATP + L-Aspartate + Ammonia <=> AMP + Diphosphate + L-Asparagine (R00483, EC 6.3.1.1). Catalysed by aspartate--ammonia ligase: asnA (lhe_0227).
  L-Aspartate => L-Asparagine. ATP + L-Aspartate + L-Glutamine + H2O <=> AMP + Diphosphate + L-Asparagine + L-Glutamate (R00578, EC 6.3.5.4). Catalysed by asparagine synthase (glutamine-hydrolysing): asnH (lhe_0171).
  L-Glutamate => L-Glutamine. ATP + L-Glutamate + Ammonia <=> ADP + Orthophosphate + L-Glutamine (R00253, EC 6.3.1.2). Catalysed by glutamine synthetase: lhe_1448.
  Glycine <=> L-Serine. 5,10-Methylenetetrahydrofolate + Glycine + H2O <=> Tetrahydrofolate + L-Serine (R00945, EC 2.1.2.1). Catalysed by glycine hydroxymethyltransferase: lhe_1825.
  L-Serine => Pyruvate. L-Serine <=> Pyruvate + Ammonia (R00220, EC 4.3.1.17). Catalysed by L-serine dehydratase: lhe_1393.
  O-Phospho-L-serine => L-Cysteine. O-Phospho-L-serine + Hydrogen sulfide <=> L-Cysteine + Orthophosphate (R07274, EC 2.5.1.47). Catalysed by cysteine synthase: lhe_0317.
  L-Leucine <=> 4-Methyl-2-oxopentanoate. L-Leucine + 2-Oxoglutarate <=> 4-Methyl-2-oxopentanoate + L-Glutamate (R01090, EC 2.6.1.42). Catalysed by branched-chain amino acid aminotransferase: lhe_1346.

This pathway is Biosynthesis of amino acids - Lactobacillus helveticus CNRZ32.
KEGG pathway lhv01230
Class: Pathway map

Modules complete in this genome
  Cysteine biosynthesis, serine => cysteine (M00021)
  Glycolysis, core module involving three-carbon compounds (M00002)
  PRPP biosynthesis, ribose-5P => PRPP (M00005)
  Lysine biosynthesis, acetyl-DAP pathway, aspartate => lysine (M00525)
